One subsystem of Bacteroides sp. 3_1_23 (cgj-tang/MAMBO_MCMC_run), a genome-scale metabolic model of Bacteroides sp.: 22 reactions and 29 genes.
The model file names no subsystems; reactions are grouped by the subsystem or pathway that their identifiers have in BiGG, VMH, KEGG or MetaCyc, so a group may be only a fragment of its pathway.

reaction | equation | compartment | EC | gene rule | PMID
acetylornithine transaminase | N(2)-acetyl-L-ornithine + 2-Oxoglutarate ⇌ 2-acetamido-5-oxopentanoate + L-glutamate(1-) | cytosol | 2.6.1.11 | 457390.3.peg.2936 [g50] | -
N-acetyl-g-glutamyl-phosphate reductase | 2-acetamido-5-oxopentanoate + NADP+ + phosphate ⇌ N-acetyl-L-gamma-glutamyl phosphate(3-) + H+ + NADPH | cytosol | 1.2.1.38 | 457390.3.peg.2937 [g73] | -
N-acetylglutamate synthase | Acetyl-CoA + L-glutamate(1-) → N-acetyl-L-glutamate(2-) + CoA + H+ | cytosol | 2.3.1.1 | 457390.3.peg.2939 [g40] | -
acetylglutamate kinase | N-acetyl-L-glutamate(2-) + ATP → N-acetyl-L-gamma-glutamyl phosphate(3-) + ADP | cytosol | 2.7.2.8 | 457390.3.peg.2555 [g39] | -
glutamate 5-kinase | ATP + L-glutamate(1-) → ADP + L-Glutamate 5-phosphate | cytosol | 2.7.2.11 | 457390.3.peg.2873 [g357] | -
Glutamate-5-semialdehyde dehydrogenase, reversible | L-Glutamate 5-phosphate + H+ + NADPH ⇌ L-Glutamate 5-semialdehyde + NADP+ + phosphate | cytosol | 1.2.1.41 | 457390.3.peg.2870 [g322] | -
L-glutamate 5-semialdehyde dehydratase (spontaneous) | L-Glutamate 5-semialdehyde → 1-Pyrroline-5-carboxylate + H2O + H+ | cytosol | 2.4.1.38 | - | -
L-ProlineNADP+ 5-oxidoreductase | NADP+ + L-proline ⇌ 1-Pyrroline-5-carboxylate + 2 H+ + NADPH | cytosol | 1.5.1.2 | 457390.3.peg.2935 [g590] or 457390.3.peg.3082 [g591] | -
argininosuccinate lyase | N(omega)-(L-Arginino)succinate ⇌ L-argininium(1+) + Fumarate | cytosol | 4.3.2.1 | 457390.3.peg.2887 [g127] or 457390.3.peg.3645 [g66] | -
arginine decarboxylase | L-argininium(1+) + H+ → agmatinium(2+) + CO2 | cytosol | 4.1.1.19 | 0000000.0.peg.2554 [g124] | -
Agmantine deiminase | agmatinium(2+) + H2O → N-Carbamoylputrescine + Ammonium | cytosol | 3.5.3.12 | 0000000.0.peg.207 [g72] | -
N-Carbamoylputrescine amidase | H2O + 2 H+ + N-Carbamoylputrescine → CO2 + Ammonium + Putrescine | cytosol | 3.5.1.53 | 0000000.0.peg.208 [g559] | -
carbamoyl-phosphate synthase (glutamine-hydrolysing) | 2 ATP + L-glutamine + H2O + Bicarbonate → 2 ADP + Carbamoyl phosphate + L-glutamate(1-) + 2 H+ + phosphate | cytosol | 6.3.5.5 | 457390.3.peg.3641 [g188] or (457390.3.peg.4622 [g189] and 457390.3.peg.4623 [g190]) | -
N-acetylornithine carbamoyltransferase | N(2)-acetyl-L-ornithine + Carbamoyl phosphate → N-Acetyl-L-citrulline + phosphate | cytosol | 2.1.3.9 | 457390.3.peg.2869 [g46] | -
N-succinyl-L-ornithine transcarbamylase | Carbamoyl phosphate + N2-Succinyl-L-ornithine → phosphate + N-succinyl-L-citrulline | cytosol | 2.1.3.11 | - | -
N-succinyl-L-citrulline desuccinylase (spontaneous) | H2O + N-succinyl-L-citrulline → L-citrulline + H+ + Succinate | cytosol | - | - | -
putative succinylornthine synthesis (hypothetical reaction) | Ornithine + Succinate → H2O + N2-Succinyl-L-ornithine | cytosol | - | - | -
L-erythro-4-Hydroxyglutamate:2-oxoglutarate aminotransferase | 2-Oxoglutarate + erythro-4-hydroxy-L-glutamate(1-) → 4-hydroxy-2-oxoglutarate(2-) + L-glutamate(1-) | cytosol | 2.6.1.1 | 0000000.0.peg.1456 [g278] or (0000000.0.peg.2372 [g279] and 0000000.0.peg.2373 [g280]) or 0000000.0.peg.2874 [g281] or 0000000.0.peg.3176 [g282] or (0000000.0.peg.3204 [g283] and 0000000.0.peg.3205 [g284]) or 0000000.0.peg.4045 [g285] | -
methylthioadenosine nucleosidase | 5-Methylthioadenosine + H2O → 5-Methylthio-D-ribose + Adenine | cytosol | 3.2.2.16 | 0000000.0.peg.3705 [g75] | -
L-ProlineNAD+ 5-oxidoreductase | NAD+ + L-proline → 1-Pyrroline-5-carboxylate + 2 H+ + NADH | cytosol | 1.5.1.2 | 0000000.0.peg.2935 [g658] or 0000000.0.peg.3082 [g659] | -
Spermidine acetyltransferase | Acetyl-CoA + Spermidine → N(1)-acetylspermidinium(2+) + CoA + H+ | cytosol | 2.3.1.57 | 0000000.0.peg.2370 [g712] | -
Spermidine acetyltransferase (N8) | Acetyl-CoA + Spermidine → CoA + H+ + N(8)-acetylspermidinium(2+) | cytosol | 2.3.1.57 | 0000000.0.peg.2370 [g712] | -

Genes: 457390.3.peg.2555, 457390.3.peg.2939, 457390.3.peg.2869, 457390.3.peg.2936, 0000000.0.peg.207, 457390.3.peg.2937, 0000000.0.peg.2554, 457390.3.peg.2887, 457390.3.peg.3645, 457390.3.peg.3641, 457390.3.peg.4622, 457390.3.peg.4623, 0000000.0.peg.1456, 0000000.0.peg.2372, 0000000.0.peg.2373, 0000000.0.peg.2874, 0000000.0.peg.3176, 0000000.0.peg.3204, 0000000.0.peg.3205, 0000000.0.peg.4045, 457390.3.peg.2870, 457390.3.peg.2873, 0000000.0.peg.3705, 0000000.0.peg.208, 457390.3.peg.2935, 457390.3.peg.3082, 0000000.0.peg.2935, 0000000.0.peg.3082, 0000000.0.peg.2370

Subsystem: Arginine and proline metabolism